RECON4_modified (SysBioChalmers/EnzymeConstrained_humanModels): Transport, extracellular (part 3 of 16)
Organism: an organism or community that the file does not name
3223 reactions and 376 genes.

335. HMR_6020
   pyruvate [cytosol] + retinoate [extracellular] ⇌ pyruvate [extracellular] + retinoate [cytosol]
   Genes: SLC16A8 or SLC16A6 or SLC16A7 or SLC16A3 or SLC16A1 or SLC16A4 or SLC16A5

336. HMR_4928
   H+ [extracellular] + pyruvate [extracellular] → H+ [cytosol] + pyruvate [cytosol]
   Genes: SLC16A8 or SLC16A6 or SLC16A7 or SLC16A3 or SLC16A1 or SLC16A4 or SLC16A5

337. HMR_6014
   AKG [cytosol] + pyruvate [extracellular] ⇌ AKG [extracellular] + pyruvate [cytosol]
   Genes: SLC16A8 or SLC16A6 or SLC16A7 or SLC16A3 or SLC16A1 or SLC16A4 or SLC16A5

338. HMR_4933
   AKG [extracellular] + Na+ [extracellular] → AKG [cytosol] + Na+ [cytosol]
   Genes: SLC25A19

339. HMR_9588
   AKG [cytosol] + cimetidine [extracellular] → AKG [extracellular] + cimetidine [cytosol]
   Genes: SLC22A7 or SLC22A8 or SLC22A6

340. HMR_5992
   AKG [extracellular] + 3 Na+ [extracellular] → AKG [cytosol] + 3 Na+ [cytosol]
   Genes: SLC13A3

341. HMR_6023
   AKG [cytosol] + formate [extracellular] ⇌ AKG [extracellular] + formate [cytosol]
   Genes: SLC16A8 or SLC16A6 or SLC16A7 or SLC16A3 or SLC16A1 or SLC16A4 or SLC16A5

342. HMR_6024
   AKG [cytosol] + propanoate [extracellular] ⇌ AKG [extracellular] + propanoate [cytosol]
   Genes: SLC16A8 or SLC16A6 or SLC16A7 or SLC16A3 or SLC16A1 or SLC16A4 or SLC16A5

343. HMR_6026
   AKG [cytosol] + L-lactate [extracellular] ⇌ AKG [extracellular] + L-lactate [cytosol]
   Genes: SLC16A8 or SLC16A6 or SLC16A7 or SLC16A3 or SLC16A1 or SLC16A4 or SLC16A5

344. HMR_6027
   AKG [cytosol] + butyrate [extracellular] ⇌ AKG [extracellular] + butyrate [cytosol]
   Genes: SLC16A8 or SLC16A6 or SLC16A7 or SLC16A3 or SLC16A1 or SLC16A4 or SLC16A5

345. HMR_6028
   AKG [cytosol] + retinoate [extracellular] ⇌ AKG [extracellular] + retinoate [cytosol]
   Genes: SLC16A8 or SLC16A6 or SLC16A7 or SLC16A3 or SLC16A1 or SLC16A4 or SLC16A5

346. Major Facilitator (Mfs) Tcdb:2.A.1.13.1
   AKG [extracellular] + formate [cytosol] ⇌ AKG [cytosol] + formate [extracellular]
   Genes: SLC16A1 or SLC16A1
   Evidence: PMID 12739169

347. HMR 9623
   AKG [cytosol] + dehydroepiandrosterone sulfate [extracellular] → AKG [extracellular] + dehydroepiandrosterone sulfate [cytosol]
   Genes: SLC22A7 or SLC22A11

348. Major Facilitator (Mfs) Tcdb:2.A.1.13.1
   AKG [extracellular] + propanoate [cytosol] ⇌ AKG [cytosol] + propanoate [extracellular]
   Genes: SLC16A1 or SLC16A1
   Evidence: PMID 12739169

349. HMR 9624
   AKG [cytosol] + estrone 3-sulfate [extracellular] → AKG [extracellular] + estrone 3-sulfate [cytosol]
   Genes: SLC22A7 or SLC22A11

350. Major Facilitator (Mfs) Tcdb:2.A.1.13.1
   acetoacetate [cytosol] + AKG [extracellular] ⇌ acetoacetate [extracellular] + AKG [cytosol]
   Genes: SLC16A1 or SLC16A1
   Evidence: PMID 12739169

351. Major Facilitator (Mfs) Tcdb:2.A.1.13.1
   acetoacetate [cytosol] + L-lactate [extracellular] ⇌ acetoacetate [extracellular] + L-lactate [cytosol]
   Genes: SLC16A1 or SLC16A1
   Evidence: PMID 12739169

352. Major Facilitator (Mfs) Tcdb:2.A.1.13.1
   acetoacetate [extracellular] + butyrate [cytosol] ⇌ acetoacetate [cytosol] + butyrate [extracellular]
   Genes: SLC16A1 or SLC16A1
   Evidence: PMID 12739169

353. HMR_0155
   butyrate [extracellular] ⇌ butyrate [cytosol]
   Genes: SLC27A6 or FABP3 or SLC27A1 or CD36 or SLC27A3 or FABP2 or FABP1 or FABP7 or FABP5 or SLC27A4 or FABP6 or FABP4 or FABP12 or FABP9

354. HMR_6019
   butyrate [cytosol] + pyruvate [extracellular] ⇌ butyrate [extracellular] + pyruvate [cytosol]
   Genes: SLC16A8 or SLC16A6 or SLC16A7 or SLC16A3 or SLC16A1 or SLC16A4 or SLC16A5

355. HMR_6039
   butyrate [cytosol] + formate [extracellular] ⇌ butyrate [extracellular] + formate [cytosol]
   Genes: SLC16A8 or SLC16A6 or SLC16A7 or SLC16A3 or SLC16A1 or SLC16A4 or SLC16A5

356. HMR_6043
   butyrate [cytosol] + propanoate [extracellular] ⇌ butyrate [extracellular] + propanoate [cytosol]
   Genes: SLC16A8 or SLC16A6 or SLC16A7 or SLC16A3 or SLC16A1 or SLC16A4 or SLC16A5

357. HMR_6048
   butyrate [extracellular] + L-lactate [cytosol] ⇌ butyrate [cytosol] + L-lactate [extracellular]
   Genes: SLC16A8 or SLC16A6 or SLC16A7 or SLC16A3 or SLC16A1 or SLC16A4 or SLC16A5

358. HMR_6051
   butyrate [cytosol] + retinoate [extracellular] ⇌ butyrate [extracellular] + retinoate [cytosol]
   Genes: SLC16A8 or SLC16A6 or SLC16A7 or SLC16A3 or SLC16A1 or SLC16A4 or SLC16A5

359. Major Facilitator (Mfs) Tcdb:2.A.1.13.1
   AKG [extracellular] + butyrate [cytosol] ⇌ AKG [cytosol] + butyrate [extracellular]
   Genes: SLC16A1 or SLC16A1
   Evidence: PMID 12739169

360. Major Facilitator (Mfs) Tcdb:2.A.1.13.1
   AKG [extracellular] + L-lactate [cytosol] ⇌ AKG [cytosol] + L-lactate [extracellular]
   Genes: SLC16A1 or SLC16A1
   Evidence: PMID 12739169

361. Major Facilitator (Mfs) Tcdb:2.A.1.13.1
   AKG [extracellular] + retinoate [cytosol] ⇌ AKG [cytosol] + retinoate [extracellular]
   Genes: SLC16A1 or SLC16A1
   Evidence: PMID 12739169

362. Transport of Kynurenic Acid
   AKG [cytosol] + 4-hydroxy-2-quinolinecarboxylic acid [extracellular] ⇌ 4-hydroxy-2-quinolinecarboxylic acid [cytosol] + AKG [extracellular]
   Genes: SLC22A8 or SLC22A6

363. Transport of Kynurenic Acid
   4-hydroxy-2-quinolinecarboxylic acid [extracellular] ⇌ 4-hydroxy-2-quinolinecarboxylic acid [cytosol]

364. Folate Transport by Oat1
   AKG [cytosol] + folate [extracellular] + Na+ [extracellular] ⇌ AKG [extracellular] + folate [cytosol] + Na+ [cytosol]
   Genes: SLC22A6

365. Transport of 2-Oxoadipate by Alpha-Ketoglutarate Antiport, EC 3.1.1.4
   2-oxoadipate [cytosol] + AKG [extracellular] ⇌ AKG [cytosol] + 2-oxoadipate [extracellular]

366. Indoxyl Sulfate Transport into the Kidney via Oat1 (Slc22A6)
   AKG [cytosol] + Indoxyl Sulfate [extracellular] → AKG [extracellular] + Indoxyl Sulfate [cytosol]
   Genes: SLC22A6
   Evidence: PMID 21476605, 21343587, 21303967

367. Transport of Homovanillate by Oat3
   AKG [extracellular] + homovanillate [cytosol] ⇌ AKG [cytosol] + homovanillate [extracellular]
   Genes: SLC22A8
   Evidence: PMID 11967025, 12679720, 21865262

368. Transport of 3-Hydroxy-Glutarate, Extracellular, Antiport
   AKG [extracellular] + 3-Hydroxy-Glutarate [cytosol] ⇌ AKG [cytosol] + 3-Hydroxy-Glutarate [extracellular]
   Genes: SLC22A8

369. Transport of 2-Hydroxy-Glutarate, Extracellular, Antiport
   AKG [extracellular] + 2-Hydroxy-Glutarate [cytosol] ⇌ AKG [cytosol] + 2-Hydroxy-Glutarate [extracellular]
   Genes: SLC22A8

370. Transport of Glutarate, Extracellular, Antiport
   AKG [extracellular] + Glutarate [cytosol] ⇌ AKG [cytosol] + Glutarate [extracellular]
   Genes: SLC22A8

371. Transport by Oat1/Oat3 into Extracellular Space
   AKG [cytosol] + 5-hydroxytryptophol [extracellular] ⇌ 5-hydroxytryptophol [cytosol] + AKG [extracellular]
   Genes: SLC22A8 or SLC22A6
   Evidence: PMID 14737013

372. HMR_7684
   folate [cytosol] + hydroxide [extracellular] ⇌ folate [extracellular] + hydroxide [cytosol]
   Genes: SLC19A1

373. HMR_5007
   folate [extracellular] → folate [cytosol]

374. Folate Transport via Anion Antiport, EC 3.1.3.11
   folate [extracellular] + H2O [cytosol] ⇌ folate [cytosol] + H2O [extracellular]
   Genes: SLC19A1
   Evidence: PMID 11375437, 14770311

375. Folate Transport via Anion Antiport
   folate [extracellular] + hydroxide [cytosol] ⇌ folate [cytosol] + hydroxide [extracellular]

376. Folate Transport by ABCa11
   ATP [cytosol] + folate [cytosol] + H2O [cytosol] → ADP [cytosol] + folate [extracellular] + H+ [cytosol] + Pi [cytosol]
   Genes: ABCB4 or ABCC2 or ABCC1 or ABCC5 or ABCG2 or ABCC11 or ABCC4 or ABCC1

377. Transport of Folate
   folate [extracellular] + H+ [extracellular] → folate [cytosol] + H+ [cytosol]
   Genes: SLC46A1
   Evidence: PMID 19762432

378. Folate Transport by Oats
   folate [extracellular] + sulfate [cytosol] ⇌ folate [cytosol] + sulfate [extracellular]
   Genes: SLC22A7 or SLC22A8 or SLC22A11

379. Folate Transport by OATP
   folate [extracellular] + HCO3- [cytosol] ⇌ folate [cytosol] + HCO3- [extracellular]
   Genes: SLCO1A2 or SLCO1B1

380. Anion Exchanger (Ae) Tcdb:2.A.31.2.8, EC 2.3.1.86
   HCO3- [extracellular] + 2 Na+ [extracellular] → HCO3- [cytosol] + 2 Na+ [cytosol]
   Genes: SLC4A5
   Evidence: PMID 14722772

381. HMR_5432
   HCO3- [cytosol] + Na+ [cytosol] → HCO3- [extracellular] + Na+ [extracellular]
   Genes: SLC4A7

382. Resistance-Nodulation-Cell Division (Rnd) Tcdb:2.A.60.1.14
   HCO3- [extracellular] + histamine [cytosol] + S-glutathionyl-2-4-dinitrobenzene [extracellular] → HCO3- [cytosol] + histamine [extracellular] + S-glutathionyl-2-4-dinitrobenzene [cytosol]
   Genes: SLCO1A2
   Evidence: PMID 14579113

383. HMR_5448
   HCO3- [cytosol] + 2 Na+ [cytosol] → HCO3- [extracellular] + 2 Na+ [extracellular]
   Genes: SLC4A4 or SLC4A5

384. Resistance-Nodulation-Cell Division (Rnd) Tcdb:2.A.60.1.14
   HCO3- [extracellular] + histamine [cytosol] + S-glutathionyl-ethacrynic acid [extracellular] → HCO3- [cytosol] + histamine [extracellular] + S-glutathionyl-ethacrynic acid [cytosol]
   Genes: SLCO1A2
   Evidence: PMID 14579113

385. HMR_6096
   HCO3- [cytosol] + thyroxine [extracellular] → HCO3- [extracellular] + thyroxine [cytosol]
   Genes: SLCO1A2 or SLCO4A1 or SLCO1B1 or SLCO1C1

386. Resistance-Nodulation-Cell Division (Rnd) Tcdb:2.A.60.1.14
   HCO3- [extracellular] + noradrenaline [cytosol] + S-glutathionyl-2-4-dinitrobenzene [extracellular] → HCO3- [cytosol] + noradrenaline [extracellular] + S-glutathionyl-2-4-dinitrobenzene [cytosol]
   Genes: SLCO1A2
   Evidence: PMID 14579113

387. HMR_6098
   HCO3- [cytosol] + triiodothyronine [extracellular] → HCO3- [extracellular] + triiodothyronine [cytosol]
   Genes: SLCO1A2 or SLCO4A1 or SLCO1B3 or SLCO1B1 or SLCO1C1

388. Resistance-Nodulation-Cell Division (Rnd) Tcdb:2.A.60.1.14
   HCO3- [extracellular] + noradrenaline [cytosol] + S-glutathionyl-ethacrynic acid [extracellular] → HCO3- [cytosol] + noradrenaline [extracellular] + S-glutathionyl-ethacrynic acid [cytosol]
   Genes: SLCO1A2
   Evidence: PMID 14579113

389. HMR_6101
   HCO3- [cytosol] + prostaglandin E2 [extracellular] → HCO3- [extracellular] + prostaglandin E2 [cytosol]
   Genes: SLCO1A2 or SLCO4A1 or SLCO2A1 or SLCO3A1

390. Resistance-Nodulation-Cell Division (Rnd) Tcdb:2.A.60.1.14
   HCO3- [extracellular] + serotonin [cytosol] + S-glutathionyl-2-4-dinitrobenzene [extracellular] → HCO3- [cytosol] + serotonin [extracellular] + S-glutathionyl-2-4-dinitrobenzene [cytosol]
   Genes: SLCO1A2
   Evidence: PMID 14579113

391. HMR_6532
   2 chloride [extracellular] + HCO3- [cytosol] → 2 chloride [cytosol] + HCO3- [extracellular]
   Genes: SLC4A8 or SLC4A10 or SLC26A6

392. Resistance-Nodulation-Cell Division (Rnd) Tcdb:2.A.60.1.14
   HCO3- [extracellular] + serotonin [cytosol] + S-glutathionyl-ethacrynic acid [extracellular] → HCO3- [cytosol] + serotonin [extracellular] + S-glutathionyl-ethacrynic acid [cytosol]
   Genes: SLCO1A2
   Evidence: PMID 14579113

393. HMR_6534
   chloride [extracellular] + 2 HCO3- [cytosol] → chloride [cytosol] + 2 HCO3- [extracellular]
   Genes: SLC26A8 or SLC26A7 or SLC26A2 or SLC26A9

394. Resistance-Nodulation-Cell Division (Rnd) Tcdb:2.A.60.1.14
   acetylcholine [cytosol] + HCO3- [extracellular] + S-glutathionyl-2-4-dinitrobenzene [extracellular] → acetylcholine [extracellular] + HCO3- [cytosol] + S-glutathionyl-2-4-dinitrobenzene [cytosol]
   Genes: SLCO1A2
   Evidence: PMID 14579113

395. HMR_7651
   estradiol-17beta 3-glucuronide [extracellular] + HCO3- [cytosol] → estradiol-17beta 3-glucuronide [cytosol] + HCO3- [extracellular]
   Genes: SLCO1A2 or SLCO4A1 or SLCO1B3 or SLCO1B1 or SLCO1C1

396. HMR_7650
   ATP [cytosol] + estradiol-17beta 3-glucuronide [cytosol] + H2O [cytosol] → ADP [cytosol] + estradiol-17beta 3-glucuronide [extracellular] + Pi [cytosol]
   Genes: ABCC4

397. 17Beta-Estradiol 3-Glucosiduronic Acid Transport by ABCa8
   ATP [cytosol] + estradiol-17beta 3-glucuronide [extracellular] + H2O [cytosol] → ADP [cytosol] + estradiol-17beta 3-glucuronide [cytosol] + H+ [cytosol] + Pi [cytosol]
   Genes: ABCA8

398. 17-Beta-D-Glucuronide Transport (ATP-Dependent)
   ATP [cytosol] + estradiol-17beta 3-glucuronide [cytosol] + H2O [cytosol] → ADP [cytosol] + estradiol-17beta 3-glucuronide [extracellular] + H+ [cytosol] + Pi [cytosol]
   Genes: ABCC4
   Evidence: PMID 11447229, 12637526, 12835412

399. Resistance-Nodulation-Cell Division (Rnd) Tcdb:2.A.60.1.14
   acetylcholine [cytosol] + HCO3- [extracellular] + S-glutathionyl-ethacrynic acid [extracellular] → acetylcholine [extracellular] + HCO3- [cytosol] + S-glutathionyl-ethacrynic acid [cytosol]
   Genes: SLCO1A2
   Evidence: PMID 14579113

400. HMR_7902
   2 HCO3- [cytosol] + oxalate [extracellular] → 2 HCO3- [extracellular] + oxalate [cytosol]
   Genes: SLC26A3 or SLC26A1 or SLC26A2

401. Resistance-Nodulation-Cell Division (Rnd) Tcdb:2.A.60.1.14
   dopamine [cytosol] + HCO3- [extracellular] + S-glutathionyl-2-4-dinitrobenzene [extracellular] → dopamine [extracellular] + HCO3- [cytosol] + S-glutathionyl-2-4-dinitrobenzene [cytosol]
   Genes: SLCO1A2
   Evidence: PMID 14579113

402. HMR_8076
   2 HCO3- [cytosol] + Na+ [cytosol] → 2 HCO3- [extracellular] + Na+ [extracellular]
   Genes: SLC4A7 or SLC4A4 or SLC4A9 or SLC4A5

403. Resistance-Nodulation-Cell Division (Rnd) Tcdb:2.A.60.1.14
   dopamine [cytosol] + HCO3- [extracellular] + S-glutathionyl-ethacrynic acid [extracellular] → dopamine [extracellular] + HCO3- [cytosol] + S-glutathionyl-ethacrynic acid [cytosol]
   Genes: SLCO1A2
   Evidence: PMID 14579113

404. HMR_8077
   3 HCO3- [cytosol] + Na+ [cytosol] → 3 HCO3- [extracellular] + Na+ [extracellular]
   Genes: SLC4A7 or SLC4A4 or SLC4A9 or SLC4A5

405. Bicarbonate Transport (Na/Hco3 Symport)
   HCO3- [extracellular] + Na+ [extracellular] ⇌ HCO3- [cytosol] + Na+ [cytosol]
   Genes: SLC4A7
   Evidence: PMID 10993873, 14722772

406. HMR_8551
   HCO3- [cytosol] + leukotriene C4 [extracellular] → HCO3- [extracellular] + leukotriene C4 [cytosol]
   Genes: SLCO1B3 or SLCO1B1

407. Symport of Bicarbonate and Sodium
   3 HCO3- [extracellular] + Na+ [extracellular] ⇌ 3 HCO3- [cytosol] + Na+ [cytosol]
   Genes: SLC4A4 or SLC4A5
   Evidence: PMID 11875267, 18077606

408. HMR_8635
   bilirubin [extracellular] + HCO3- [cytosol] → bilirubin [cytosol] + HCO3- [extracellular]
   Genes: SLCO1B1

409. Transport of Phosphoenolpyruvate, EC 1.5.1.2
   HCO3- [extracellular] + PEP [cytosol] ⇌ HCO3- [cytosol] + PEP [extracellular]

410. HMR_8659
   cholate [extracellular] + HCO3- [cytosol] → cholate [cytosol] + HCO3- [extracellular]
   Genes: SLCO1A2 or SLCO1B3 or SLCO1B1

411. HMR_1849
   2 ATP [cytosol] + cholate [cytosol] + 2 H2O [cytosol] → 2 ADP [cytosol] + cholate [extracellular] + 2 Pi [cytosol]
   Genes: ABCB11 or ABCC3

412. HMR_8660
   cholate [extracellular] + 2 Na+ [extracellular] → cholate [cytosol] + 2 Na+ [cytosol]
   Genes: SLC10A1 or SLC10A2

413. HMR_8658
   ATP [cytosol] + cholate [cytosol] + H2O [cytosol] → ADP [cytosol] + cholate [extracellular] + Pi [cytosol]
   Genes: ABCB11 or ABCC3

414. ABC Bile Acid Transporter, EC 2.7.7.15
   ATP [cytosol] + cholate [cytosol] + H2O [cytosol] → ADP [cytosol] + cholate [extracellular] + H+ [cytosol] + Pi [cytosol]
   Genes: ABCB11 or ABCC3 or ABCB11
   Evidence: PMID 9738950, 9806540, 9813153

415. Transport of Deoxycholate, Antiport with Bicarbonate
   3alpha,12alpha-dihydroxy-5beta-cholanate [cytosol] + HCO3- [extracellular] ⇌ HCO3- [cytosol] + 3alpha,12alpha-dihydroxy-5beta-cholanate [extracellular]
   Evidence: PMID 9334206

416. HMR_8879
   glycocholate [extracellular] + HCO3- [cytosol] → glycocholate [cytosol] + HCO3- [extracellular]
   Genes: SLCO1A2 or SLCO1B3 or SLCO1B1

417. HMR_1851
   2 ATP [cytosol] + glycocholate [cytosol] + 2 H2O [cytosol] → 2 ADP [cytosol] + glycocholate [extracellular] + 2 Pi [cytosol]

418. HMR_1852
   glycocholate [cytosol] + lepidimoide [cytosol] ⇌ glycocholate [extracellular] + lepidimoide [extracellular]

419. Bile Acid Intracellular Transport, EC 2.4.1.88
   glycocholate [extracellular] ⇌ glycocholate [cytosol]

420. ABC Bile Acid Transporter
   ATP [cytosol] + glycocholate [cytosol] + H2O [cytosol] → ADP [cytosol] + glycocholate [extracellular] + H+ [cytosol] + Pi [cytosol]
   Genes: ABCB11 or ABCC3 or ABCC11 or ABCB11
   Evidence: PMID 9738950, 9806540, 9813153

421. Na (+)Bile Acid Symporter Active Transport
   glycocholate [extracellular] + lepidimoide [extracellular] → glycocholate [cytosol] + lepidimoide [cytosol]
   Genes: SLC10A1
   Evidence: PMID 15975683

422. HMR_1859
   glycochenodeoxycholate [cytosol] + lepidimoide [cytosol] ⇌ glycochenodeoxycholate [extracellular] + lepidimoide [extracellular]

423. Bile Acid Intracellular Transport, EC 1.14.19.1
   glycochenodeoxycholate [extracellular] ⇌ glycochenodeoxycholate [cytosol]

424. HMR_1858
   2 ATP [cytosol] + glycochenodeoxycholate [cytosol] + 2 H2O [cytosol] → 2 ADP [cytosol] + glycochenodeoxycholate [extracellular] + 2 Pi [cytosol]

425. Active Transport
   glycochenodeoxycholate [extracellular] + lepidimoide [extracellular] → glycochenodeoxycholate [cytosol] + lepidimoide [cytosol]
   Evidence: PMID 14716480, 15209530, 15297262, 1599411, 17416343, 9068608

426. ATP-Binding Cassette (ABC) Tcdb:3.A.1.201.2
   ATP [cytosol] + glycochenodeoxycholate [cytosol] + H2O [cytosol] → ADP [cytosol] + glycochenodeoxycholate [extracellular] + H+ [cytosol] + Pi [cytosol]
   Genes: ABCB11 or ABCB11
   Evidence: PMID 14716480, 15209530, 15297262, 1599411, 17416343, 9068608

427. Transport of Taurodeoxycholate, Antiport with Bicarbonate
   HCO3- [extracellular] + taurodeoxycholate [cytosol] ⇌ HCO3- [cytosol] + taurodeoxycholate [extracellular]
   Evidence: PMID 9334206

428. HMR_8932
   HCO3- [cytosol] + prostaglandin D2 [extracellular] → HCO3- [extracellular] + prostaglandin D2 [cytosol]
   Genes: SLCO2A1

429. Transport of 5Beta-Cholestane-3Alpha, 7Alpha, 12Alpha, 24S, 25-Pentol, Atiport with Bicarbonate
   HCO3- [extracellular] + 5beta-cholestane-3alpha,7alpha,12alpha,24s,25-pentol [cytosol] ⇌ HCO3- [cytosol] + 5beta-cholestane-3alpha,7alpha,12alpha,24s,25-pentol [extracellular]
   Evidence: PMID 9334206

430. HMR_8933
   HCO3- [cytosol] + prostaglandin E1 [extracellular] → HCO3- [extracellular] + prostaglandin E1 [cytosol]
   Genes: SLCO2A1

431. Malonate Transport, Antiport with Bicarbonate
   HCO3- [extracellular] + malonate [cytosol] ⇌ HCO3- [cytosol] + malonate [extracellular]
   Evidence: PMID 3627105

432. HMR_8936
   HCO3- [cytosol] + prostaglandin H2 [extracellular] → HCO3- [extracellular] + prostaglandin H2 [cytosol]

433. 12-Dehydrocholic acid transport via bicarbonate countertransport
   HCO3- [cytosol] + 12-Dehydrocholic acid; 12-Oxodeoxycholic acid; 12oxo-3alpha,7alpha-Dihydroxy-5beta-cholan-24-oic acid [extracellular] ⇌ HCO3- [extracellular] + 12-Dehydrocholic acid; 12-Oxodeoxycholic acid; 12oxo-3alpha,7alpha-Dihydroxy-5beta-cholan-24-oic acid [cytosol]
   Genes: SLCO1B3 or SLCO1B1 or SLC51A or SLC51B
   Evidence: PMID 25210150, 26579438

434. 12-Dehydrocholic acid ABC bile acid transporter
   ATP [cytosol] + H2O [cytosol] + 12-Dehydrocholic acid; 12-Oxodeoxycholic acid; 12oxo-3alpha,7alpha-Dihydroxy-5beta-cholan-24-oic acid [cytosol] → ADP [cytosol] + H+ [cytosol] + Pi [cytosol] + 12-Dehydrocholic acid; 12-Oxodeoxycholic acid; 12oxo-3alpha,7alpha-Dihydroxy-5beta-cholan-24-oic acid [extracellular]
   Genes: ABCC2 or ABCB11 or ABCC3 or ABCC4 or ABCB11
   Evidence: PMID 25210150, 26579438, 23506869

435. 12-Dehydrocholic acid transport via sodium cotransport
   2 Na+ [extracellular] + 12-Dehydrocholic acid; 12-Oxodeoxycholic acid; 12oxo-3alpha,7alpha-Dihydroxy-5beta-cholan-24-oic acid [extracellular] → 2 Na+ [cytosol] + 12-Dehydrocholic acid; 12-Oxodeoxycholic acid; 12oxo-3alpha,7alpha-Dihydroxy-5beta-cholan-24-oic acid [cytosol]
   Genes: SLC10A1 or SLC10A2
   Evidence: PMID 25210150, 26579438

436. 3-Dehydrochenodeoxycholic acid transport via bicarbonate countertransport
   HCO3- [cytosol] + 3-Dehydrochenodeoxychollyc acid; 7oxo-3alpha-hydroxy-5beta-cholan-24-oic acid [extracellular] ⇌ HCO3- [extracellular] + 3-Dehydrochenodeoxychollyc acid; 7oxo-3alpha-hydroxy-5beta-cholan-24-oic acid [cytosol]
   Genes: SLCO1B3 or SLCO1B1 or SLC51A or SLC51B
   Evidence: PMID 25210150, 26579438

437. 3-Dehydrochenodeoxycholic acid ABC bile acid transporter
   ATP [cytosol] + H2O [cytosol] + 3-Dehydrochenodeoxychollyc acid; 7oxo-3alpha-hydroxy-5beta-cholan-24-oic acid [cytosol] → ADP [cytosol] + H+ [cytosol] + Pi [cytosol] + 3-Dehydrochenodeoxychollyc acid; 7oxo-3alpha-hydroxy-5beta-cholan-24-oic acid [extracellular]
   Genes: ABCC2 or ABCB11 or ABCC3 or ABCC4 or ABCB11
   Evidence: PMID 25210150, 26579438, 23506869

438. 3-Dehydrochenodeoxycholic acid transport via sodium cotransport
   2 Na+ [extracellular] + 3-Dehydrochenodeoxychollyc acid; 7oxo-3alpha-hydroxy-5beta-cholan-24-oic acid [extracellular] → 2 Na+ [cytosol] + 3-Dehydrochenodeoxychollyc acid; 7oxo-3alpha-hydroxy-5beta-cholan-24-oic acid [cytosol]
   Genes: SLC10A1 or SLC10A2
   Evidence: PMID 25210150, 26579438

439. 3-Dehydrocholic acid  transport via bicarbonate countertransport
   HCO3- [cytosol] + 3-Dehydrocholic acid; 3oxo-7alpha,12alpha-Dihydroxy-5beta-cholan-24-oic acid [extracellular] ⇌ HCO3- [extracellular] + 3-Dehydrocholic acid; 3oxo-7alpha,12alpha-Dihydroxy-5beta-cholan-24-oic acid [cytosol]
   Genes: SLCO1B3 or SLCO1B1 or SLC51A or SLC51B
   Evidence: PMID 25210150, 26579438

440. 3-Dehydrocholic acid  ABC bile acid transporter
   ATP [cytosol] + H2O [cytosol] + 3-Dehydrocholic acid; 3oxo-7alpha,12alpha-Dihydroxy-5beta-cholan-24-oic acid [cytosol] → ADP [cytosol] + H+ [cytosol] + Pi [cytosol] + 3-Dehydrocholic acid; 3oxo-7alpha,12alpha-Dihydroxy-5beta-cholan-24-oic acid [extracellular]
   Genes: ABCC2 or ABCB11 or ABCC3 or ABCC4 or ABCB11
   Evidence: PMID 25210150, 26579438, 23506869

441. 3-Dehydrocholic acid  transport via sodium cotransport
   2 Na+ [extracellular] + 3-Dehydrocholic acid; 3oxo-7alpha,12alpha-Dihydroxy-5beta-cholan-24-oic acid [extracellular] → 2 Na+ [cytosol] + 3-Dehydrocholic acid; 3oxo-7alpha,12alpha-Dihydroxy-5beta-cholan-24-oic acid [cytosol]
   Genes: SLC10A1 or SLC10A2
   Evidence: PMID 25210150, 26579438

442. 3-dehydro-deoxycholic acid transport via bicarbonate countertransport
   HCO3- [cytosol] + 3-dehydro-Deoxycholate [extracellular] ⇌ HCO3- [extracellular] + 3-dehydro-Deoxycholate [cytosol]
   Genes: SLCO1B3 or SLCO1B1 or SLC51A or SLC51B
   Evidence: PMID 25210150, 26579438

443. 3-dehydro-deoxycholic acid ABC bile acid transporter
   ATP [cytosol] + H2O [cytosol] + 3-dehydro-Deoxycholate [cytosol] → ADP [cytosol] + H+ [cytosol] + Pi [cytosol] + 3-dehydro-Deoxycholate [extracellular]
   Genes: ABCC2 or ABCB11 or ABCC3 or ABCB11
   Evidence: PMID 25210150, 26579438

444. 3-dehydro-deoxycholic acid transport via sodium cotransport
   2 Na+ [extracellular] + 3-dehydro-Deoxycholate [extracellular] → 2 Na+ [cytosol] + 3-dehydro-Deoxycholate [cytosol]
   Genes: SLC10A1 or SLC10A2
   Evidence: PMID 25210150, 26579438

445. 3-dehydro-lithocholic acid transport via bicarbonate countertransport
   HCO3- [cytosol] + 3-dehydro-Lithocholate [extracellular] ⇌ HCO3- [extracellular] + 3-dehydro-Lithocholate [cytosol]
   Genes: SLCO1B3 or SLCO1B1 or SLC51A or SLC51B
   Evidence: PMID 25210150, 26579438

446. 3-dehydro-lithocholic acid ABC bile acid transporter
   ATP [cytosol] + H2O [cytosol] + 3-dehydro-Lithocholate [cytosol] → ADP [cytosol] + H+ [cytosol] + Pi [cytosol] + 3-dehydro-Lithocholate [extracellular]
   Genes: ABCC2 or ABCB11 or ABCC3 or ABCB11
   Evidence: PMID 25210150, 26579438

447. 3-dehydro-lithocholic acid transport via sodium cotransport
   2 Na+ [extracellular] + 3-dehydro-Lithocholate [extracellular] → 2 Na+ [cytosol] + 3-dehydro-Lithocholate [cytosol]
   Genes: SLC10A1 or SLC10A2
   Evidence: PMID 25210150, 26579438

448. 7-Dehydrochenodeoxycholic acid transport via bicarbonate countertransport
   HCO3- [cytosol] + 7-Dehydrochenodeoxycholic acid; 7oxo-3alpha-hydroxy-5beta-cholan-24-oic acid [extracellular] ⇌ HCO3- [extracellular] + 7-Dehydrochenodeoxycholic acid; 7oxo-3alpha-hydroxy-5beta-cholan-24-oic acid [cytosol]
   Genes: SLCO1B3 or SLCO1B1 or SLC51A or SLC51B
   Evidence: PMID 25210150, 26579438

449. 7-Dehydrochenodeoxycholic acid ABC bile acid transporter
   ATP [cytosol] + H2O [cytosol] + 7-Dehydrochenodeoxycholic acid; 7oxo-3alpha-hydroxy-5beta-cholan-24-oic acid [cytosol] → ADP [cytosol] + H+ [cytosol] + Pi [cytosol] + 7-Dehydrochenodeoxycholic acid; 7oxo-3alpha-hydroxy-5beta-cholan-24-oic acid [extracellular]
   Genes: ABCC2 or ABCB11 or ABCC3 or ABCC4 or ABCB11
   Evidence: PMID 25210150, 26579438, 23506869

450. 7-Dehydrochenodeoxycholic acid transport via sodium cotransport
   2 Na+ [extracellular] + 7-Dehydrochenodeoxycholic acid; 7oxo-3alpha-hydroxy-5beta-cholan-24-oic acid [extracellular] → 2 Na+ [cytosol] + 7-Dehydrochenodeoxycholic acid; 7oxo-3alpha-hydroxy-5beta-cholan-24-oic acid [cytosol]
   Genes: SLC10A1 or SLC10A2
   Evidence: PMID 25210150, 26579438

451. 7-Dehydrocholic acid transport via bicarbonate countertransport
   HCO3- [cytosol] + 7-Dehydrocholic acid; 7-Oxodeoxycholic acid; 7oxo-3alpha,12alpha-Dihydroxy-5beta-cholan-24-oic acid [extracellular] ⇌ HCO3- [extracellular] + 7-Dehydrocholic acid; 7-Oxodeoxycholic acid; 7oxo-3alpha,12alpha-Dihydroxy-5beta-cholan-24-oic acid [cytosol]
   Genes: SLCO1B3 or SLCO1B1 or SLC51A or SLC51B
   Evidence: PMID 25210150, 26579438

452. 7-Dehydrocholic acid ABC bile acid transporter
   ATP [cytosol] + H2O [cytosol] + 7-Dehydrocholic acid; 7-Oxodeoxycholic acid; 7oxo-3alpha,12alpha-Dihydroxy-5beta-cholan-24-oic acid [cytosol] → ADP [cytosol] + H+ [cytosol] + Pi [cytosol] + 7-Dehydrocholic acid; 7-Oxodeoxycholic acid; 7oxo-3alpha,12alpha-Dihydroxy-5beta-cholan-24-oic acid [extracellular]
   Genes: ABCC2 or ABCB11 or ABCC3 or ABCC4 or ABCB11
   Evidence: PMID 25210150, 26579438, 23506869

453. 7-Dehydrocholic acid transport via sodium cotransport
   2 Na+ [extracellular] + 7-Dehydrocholic acid; 7-Oxodeoxycholic acid; 7oxo-3alpha,12alpha-Dihydroxy-5beta-cholan-24-oic acid [extracellular] → 2 Na+ [cytosol] + 7-Dehydrocholic acid; 7-Oxodeoxycholic acid; 7oxo-3alpha,12alpha-Dihydroxy-5beta-cholan-24-oic acid [cytosol]
   Genes: SLC10A1 or SLC10A2
   Evidence: PMID 25210150, 26579438

454. Cholic acid 3-sulfate transport via bicarbonate countertransport
   HCO3- [cytosol] + Cholic acid 3-sulfate [extracellular] ⇌ HCO3- [extracellular] + Cholic acid 3-sulfate [cytosol]
   Genes: SLCO1B3 or SLCO1B1
   Evidence: PMID 19131563

455. Cholic acid 3-sulfate ABC bile acid transporter
   ATP [cytosol] + H2O [cytosol] + Cholic acid 3-sulfate [cytosol] → ADP [cytosol] + H+ [cytosol] + Pi [cytosol] + Cholic acid 3-sulfate [extracellular]
   Genes: ABCC2 or ABCC3 or ABCG2 or ABCC4
   Evidence: PMID 19131563, 25210150

456. Coprostanol transport via bicarbonate countertransport
   HCO3- [cytosol] + Coprostanol [extracellular] ⇌ HCO3- [extracellular] + Coprostanol [cytosol]
   Genes: SLCO1B3 or SLCO1B1 or SLC51A or SLC51B
   Evidence: PMID 25210150, 26579438

457. Coprostanol ABC bile acid transporter
   ATP [cytosol] + H2O [cytosol] + Coprostanol [cytosol] → ADP [cytosol] + H+ [cytosol] + Pi [cytosol] + Coprostanol [extracellular]
   Genes: ABCC2 or ABCB11 or ABCC3 or ABCC4 or ABCB11
   Evidence: PMID 25210150, 26579438, 23506869

458. Coprostanol transport via sodium cotransport
   2 Na+ [extracellular] + Coprostanol [extracellular] → 2 Na+ [cytosol] + Coprostanol [cytosol]
   Genes: SLC10A1 or SLC10A2
   Evidence: PMID 25210150, 26579438

459. Deoxycholic acid 3-sulfate transport via bicarbonate countertransport
   HCO3- [cytosol] + Deoxycholic acid 3-sulfate [extracellular] ⇌ HCO3- [extracellular] + Deoxycholic acid 3-sulfate [cytosol]
   Genes: SLCO1B3 or SLCO1B1
   Evidence: PMID 19131563

460. Deoxycholic acid 3-sulfate ABC bile acid transporter
   ATP [cytosol] + H2O [cytosol] + Deoxycholic acid 3-sulfate [cytosol] → ADP [cytosol] + H+ [cytosol] + Pi [cytosol] + Deoxycholic acid 3-sulfate [extracellular]
   Genes: ABCC2 or ABCC3 or ABCG2 or ABCC4
   Evidence: PMID 19131563, 25210150

461. Glycocholic acid 3-sulfate transport via bicarbonate countertransport
   HCO3- [cytosol] + Glycocholic acid 3-sulfate [extracellular] ⇌ HCO3- [extracellular] + Glycocholic acid 3-sulfate [cytosol]
   Genes: SLCO1B3 or SLCO1B1
   Evidence: PMID 19131563

462. Glycocholic acid 3-sulfate ABC bile acid transporter
   ATP [cytosol] + H2O [cytosol] + Glycocholic acid 3-sulfate [cytosol] → ADP [cytosol] + H+ [cytosol] + Pi [cytosol] + Glycocholic acid 3-sulfate [extracellular]
   Genes: ABCC2 or ABCC3 or ABCG2 or ABCC4
   Evidence: PMID 19131563, 25210150

463. Glycochenodeoxycholic acid 3-sulfate via bicarbonate countertransport
   HCO3- [cytosol] + Glycochenodeoxycholic acid 3-sulfate [extracellular] ⇌ HCO3- [extracellular] + Glycochenodeoxycholic acid 3-sulfate [cytosol]
   Genes: SLCO1B3 or SLCO1B1
   Evidence: PMID 19131563

464. Glycochenodeoxycholic acid 3-sulfate ABC bile acid transporter
   ATP [cytosol] + H2O [cytosol] + Glycochenodeoxycholic acid 3-sulfate [cytosol] → ADP [cytosol] + H+ [cytosol] + Pi [cytosol] + Glycochenodeoxycholic acid 3-sulfate [extracellular]
   Genes: ABCC2 or ABCC3 or ABCG2 or ABCC4
   Evidence: PMID 19131563, 25210150

465. Glycodeoxycholic acid 3-sulfate via bicarbonate countertransport
   HCO3- [cytosol] + Glycodeoxycholic acid 3-sulfate [extracellular] ⇌ HCO3- [extracellular] + Glycodeoxycholic acid 3-sulfate [cytosol]
   Genes: SLCO1B3 or SLCO1B1
   Evidence: PMID 19131563

466. Glycodeoxycholic acid 3-sulfate ABC bile acid transporter
   ATP [cytosol] + H2O [cytosol] + Glycodeoxycholic acid 3-sulfate [cytosol] → ADP [cytosol] + H+ [cytosol] + Pi [cytosol] + Glycodeoxycholic acid 3-sulfate [extracellular]
   Genes: ABCC2 or ABCC3 or ABCG2 or ABCC4
   Evidence: PMID 19131563, 25210150

467. Glycoursodeoxycholic acid 3-sulfate via bicarbonate countertransport
   HCO3- [cytosol] + Glycoursodeoxycholic acid 3-sulfate [extracellular] ⇌ HCO3- [extracellular] + Glycoursodeoxycholic acid 3-sulfate [cytosol]
   Genes: SLCO1B3 or SLCO1B1
   Evidence: PMID 19131563

468. Glycoursodeoxycholic acid 3-sulfate ABC bile acid transporter
   ATP [cytosol] + H2O [cytosol] + Glycoursodeoxycholic acid 3-sulfate [cytosol] → ADP [cytosol] + H+ [cytosol] + Pi [cytosol] + Glycoursodeoxycholic acid 3-sulfate [extracellular]
   Genes: ABCC2 or ABCC3 or ABCG2 or ABCC4
   Evidence: PMID 19131563, 25210150

469. hyocholic acid transport via bicarbonate countertransport
   HCO3- [cytosol] + Hyocholic acid; gamma-Muricholate [extracellular] ⇌ HCO3- [extracellular] + Hyocholic acid; gamma-Muricholate [cytosol]
   Genes: SLCO1B3 or SLCO1B1 or SLC51A or SLC51B
   Evidence: PMID 25210150, 26579438

470. hyocholic acid ABC bile acid transporter
   ATP [cytosol] + H2O [cytosol] + Hyocholic acid; gamma-Muricholate [cytosol] → ADP [cytosol] + H+ [cytosol] + Pi [cytosol] + Hyocholic acid; gamma-Muricholate [extracellular]
   Genes: ABCC2 or ABCB11 or ABCC3 or ABCB11
   Evidence: PMID 25210150, 26579438

471. hyocholic acid transport via sodium cotransport
   2 Na+ [extracellular] + Hyocholic acid; gamma-Muricholate [extracellular] → 2 Na+ [cytosol] + Hyocholic acid; gamma-Muricholate [cytosol]
   Genes: SLC10A1 or SLC10A2
   Evidence: PMID 25210150, 26579438

472. Bile salt transport (hyocholic acid)
   Hyocholic acid; gamma-Muricholate [cytosol] ⇌ Hyocholic acid; gamma-Muricholate [endoplasmic reticulum]
   Evidence: PMID 15975683

473. Isochenodeoxycholic acid transport via bicarbonate countertransport
   HCO3- [cytosol] + Isochenodeoxycholic acid; 3beta,7alpha-Dihydroxy-5beta-cholanic acid [extracellular] ⇌ HCO3- [extracellular] + Isochenodeoxycholic acid; 3beta,7alpha-Dihydroxy-5beta-cholanic acid [cytosol]
   Genes: SLCO1B3 or SLCO1B1 or SLC51A or SLC51B
   Evidence: PMID 25210150, 26579438

474. Isochenodeoxycholic acid ABC bile acid transporter
   ATP [cytosol] + H2O [cytosol] + Isochenodeoxycholic acid; 3beta,7alpha-Dihydroxy-5beta-cholanic acid [cytosol] → ADP [cytosol] + H+ [cytosol] + Pi [cytosol] + Isochenodeoxycholic acid; 3beta,7alpha-Dihydroxy-5beta-cholanic acid [extracellular]
   Genes: ABCC2 or ABCB11 or ABCC3 or ABCC4 or ABCB11
   Evidence: PMID 25210150, 26579438, 23506869

475. Isochenodeoxycholic acid transport via sodium cotransport
   2 Na+ [extracellular] + Isochenodeoxycholic acid; 3beta,7alpha-Dihydroxy-5beta-cholanic acid [extracellular] → 2 Na+ [cytosol] + Isochenodeoxycholic acid; 3beta,7alpha-Dihydroxy-5beta-cholanic acid [cytosol]
   Genes: SLC10A1 or SLC10A2
   Evidence: PMID 25210150, 26579438

476. Isocholic acid transport via bicarbonate countertransport
   HCO3- [cytosol] + Isochenodeoxycholic acid; 3beta,7alpha,12alpha-Trihydroxy-5beta-cholanic acid [extracellular] ⇌ HCO3- [extracellular] + Isochenodeoxycholic acid; 3beta,7alpha,12alpha-Trihydroxy-5beta-cholanic acid [cytosol]
   Genes: SLCO1B3 or SLCO1B1 or SLC51A or SLC51B
   Evidence: PMID 25210150, 26579438

477. Isocholic acid ABC bile acid transporter
   ATP [cytosol] + H2O [cytosol] + Isochenodeoxycholic acid; 3beta,7alpha,12alpha-Trihydroxy-5beta-cholanic acid [cytosol] → ADP [cytosol] + H+ [cytosol] + Pi [cytosol] + Isochenodeoxycholic acid; 3beta,7alpha,12alpha-Trihydroxy-5beta-cholanic acid [extracellular]
   Genes: ABCC2 or ABCB11 or ABCC3 or ABCC4 or ABCB11
   Evidence: PMID 25210150, 26579438, 23506869

478. Isocholic acid transport via sodium cotransport
   2 Na+ [extracellular] + Isochenodeoxycholic acid; 3beta,7alpha,12alpha-Trihydroxy-5beta-cholanic acid [extracellular] → 2 Na+ [cytosol] + Isochenodeoxycholic acid; 3beta,7alpha,12alpha-Trihydroxy-5beta-cholanic acid [cytosol]
   Genes: SLC10A1 or SLC10A2
   Evidence: PMID 25210150, 26579438

479. Lithocholic acid 3-sulfate transport via bicarbonate countertransport
   HCO3- [cytosol] + Lithocholic acid 3-sulfate [extracellular] ⇌ HCO3- [extracellular] + Lithocholic acid 3-sulfate [cytosol]
   Genes: SLCO1B3 or SLCO1B1
   Evidence: PMID 19131563

480. Lithocholic acid 3-sulfate ABC bile acid transporter
   ATP [cytosol] + H2O [cytosol] + Lithocholic acid 3-sulfate [cytosol] → ADP [cytosol] + H+ [cytosol] + Pi [cytosol] + Lithocholic acid 3-sulfate [extracellular]
   Genes: ABCC2 or ABCC3 or ABCG2 or ABCC4
   Evidence: PMID 19131563, 25210150

481. Taurocholic acid 3-sulfate transport via bicarbonate countertransport
   HCO3- [cytosol] + Taurocholic acid 3-sulfate [extracellular] ⇌ HCO3- [extracellular] + Taurocholic acid 3-sulfate [cytosol]
   Genes: SLCO1B3 or SLCO1B1
   Evidence: PMID 19131563

482. Taurochenodeoxycholic acid 3-sulfate transport via bicarbonate countertransport
   HCO3- [cytosol] + Taurochenodeoxycholic acid 3-sulfate [extracellular] ⇌ HCO3- [extracellular] + Taurochenodeoxycholic acid 3-sulfate [cytosol]
   Genes: SLCO1B3 or SLCO1B1
   Evidence: PMID 19131563

483. Taurodeoxycholic acid 3-sulfate transport via bicarbonate countertransport
   HCO3- [cytosol] + Taurodeoxycholic acid 3-sulfate [extracellular] ⇌ HCO3- [extracellular] + Taurodeoxycholic acid 3-sulfate [cytosol]
   Genes: SLCO1B3 or SLCO1B1
   Evidence: PMID 19131563

484. taurohyocholic acid transport via bicarbonate countertransport
   HCO3- [cytosol] + Taurohyocholic acid; N-(3alpha,6alpha,7alpha-Trihydroxy-5beta-cholan-24-oyl)taurine [extracellular] ⇌ HCO3- [extracellular] + Taurohyocholic acid; N-(3alpha,6alpha,7alpha-Trihydroxy-5beta-cholan-24-oyl)taurine [cytosol]
   Genes: SLCO1B3 or SLCO1B1 or SLC51A or SLC51B
   Evidence: PMID 25210150, 26579438

485. Tauroursodeoxycholic acid 3-sulfate transport via bicarbonate countertransport
   HCO3- [cytosol] + Tauroursodeoxycholic acid 3-sulfate [extracellular] ⇌ HCO3- [extracellular] + Tauroursodeoxycholic acid 3-sulfate [cytosol]
   Genes: SLCO1B3 or SLCO1B1
   Evidence: PMID 19131563